Generic genome-scale metabolic model of Homo sapiens (QuantitativeBiology/ai-hackathon-humangem): Valine, leucine, and isoleucine metabolism
Organism: Homo sapiens
52 reactions and 57 genes.

1. methylmalonyl-CoA decarboxylase, EC 4.1.1.9
   H+ + methylmalonyl-CoA → CO2 + propanoyl-CoA  (cytosol)
   Genes: MLYCD
   Evidence: PMID 12123667, 12955715

2. methylmalonyl-CoA decarboxylase, peroxisomal, EC 4.1.1.9
   H+ + methylmalonyl-CoA → CO2 + propanoyl-CoA  (peroxisome)
   Genes: MLYCD
   Evidence: PMID 12123667, 12955715

3. L-Valine:2-oxoglutarate aminotransferase, EC 2.6.1.42
   AKG + valine → 3-methyl-2-oxobutyrate + glutamate  (cytosol)
   Genes: BCAT1

4. Formation of 2-Hydroxy-Isovalerate, EC 1.1.1.27
   3-methyl-2-oxobutyrate + H+ + NADH ⇌ NAD+ + 2-Hydroxy-Isovalerate  (cytosol)
   Genes: LDHA or LDHB or LDHC or LDHAL6A
   Evidence: PMID 26014429, 26059096
   Note: https://www.springer.com/gp/book/9789400957800

5. (S)-3-Hydroxyisobutyryl-CoA hydro-lyase, EC 4.2.1.17
   H2O + methacrylyl-CoA → 3-hydroxyisobutyryl-CoA  (mitochondria)
   Genes: ECHS1
   Evidence: PMID 10671535, 12467702

6. 3-Hydroxy-2-methylpropanoyl-CoA hydrolase, EC 3.1.2.4
   3-hydroxyisobutyryl-CoA + H2O → 3-hydroxyisobutyrate + CoA + H+  (mitochondria)
   Genes: HIBCH
   Evidence: PMID 11580916, 8188708, 8824301

7. 3-Hydroxy-2-methylpropanoate:NAD+ oxidoreductase, EC 1.1.1.31, 1.1.1.35
   3-hydroxyisobutyrate + NAD+ → 2-methyl-3-oxopropanoate + H+ + NADH  (mitochondria)
   Genes: HSD17B10 or HIBADH
   Evidence: PMID 10329704, 10989433, 16466957, 16794601, 6773478, 8313870, 8687463

8. (S)-Methylmalonate semialdehyde:NAD+ oxidoreductase, EC 1.2.1.3, 1.2.3.1
   2-methyl-3-oxopropanoate + H2O + NAD+ → 2 H+ + methylmalonate + NADH  (mitochondria)
   Genes: ALDH3A2 or ALDH2 or ALDH1B1 or AOX1 or ALDH9A1 or ALDH7A1
   Evidence: PMID 10947204, 10989432, 1527093, 16683190, 8120000, 8155713, 8634152, 9787093

9. (S)-methylmalonyl-CoA hydrolase, EC 3.1.2.17
   H2O + methylmalonyl-CoA ⇌ CoA + H+ + methylmalonate  (mitochondria)
   Evidence: PMID 3071714, 6885824

10. (S)-Methylmalonyl-CoA hydrolase, EC 3.1.2.17, 1.2.1.18
   CoA + H+ + methylmalonate → (R)-methylmalonyl-CoA + H2O  (mitochondria)
   Genes: ALDH6A1
   Evidence: PMID 3071714, 6885824

11. (R)-Methylmalonyl-CoA CoA-carbonylmutase, EC 5.4.99.2
   (R)-methylmalonyl-CoA → succinyl-CoA  (mitochondria)
   Genes: MMUT
   Evidence: PMID 2453061, 6124211, 9285782

12. aldehyde dehydrogenase (2-methyl-3-oxopropanoate), EC 1.2.1.18
   2-methyl-3-oxopropanoate + CoA + NAD+ → (R)-methylmalonyl-CoA + H+ + NADH  (mitochondria)
   Genes: ALDH6A1
   Evidence: PMID 10989432, 2768248

13. (S)-3-amino-2-methylpropionate transaminase (2-methyl-3-oxopropanoate), EC 2.6.1.22, 2.6.1.40
   2-methyl-3-oxopropanoate + glutamate ⇌ AKG + D-3-amino-isobutanoate  (mitochondria)
   Genes: AGXT2 or ABAT
   Evidence: PMID 5773299

14. L-Valine:2-oxoglutarate aminotransferase, EC 2.6.1.42
   AKG + valine → 3-methyl-2-oxobutyrate + glutamate  (mitochondria)
   Genes: BCAT2
   Evidence: PMID 12234469, 12504794, 8938168, 9681479, 974100

15. branched chain keto acid dehydrogenase E1 (3-methyl-2-oxobutyrate), EC 1.2.4.4
   3-methyl-2-oxobutyrate + H+ + thiamin-PP → CO2 + 2-(2-methyl-1-hydroxypropyl)thiamine diphosphate  (mitochondria)
   Genes: BCKDHA and BCKDHB
   Evidence: PMID 29752936

16. lipoamide to S-(2-methylpropanoyl)... conversion, EC 1.2.4.4
   lipoamide + 2-(2-methyl-1-hydroxypropyl)thiamine diphosphate → S-(2-methylpropanoyl)-dihydrolipoamide + thiamin-PP  (mitochondria)
   Genes: BCKDHB and DBT and BCKDHA
   Evidence: PMID 11839747, 12387880, 15576032

17. dihydrolipoamide branched chain transacylase E2, EC 2.3.1.168
   CoA + S-(2-methylpropanoyl)-dihydrolipoamide ⇌ dihydrolipoamide + isobutyryl-CoA  (mitochondria)
   Genes: DBT
   Evidence: PMID 9665099, 2699399, 9665099, 2699399

18. branched chain keto acid dehydrogenase E1 (2-oxo-3-methylvalerate), EC 1.2.4.4
   2-oxo-3-methylvalerate + H+ + thiamin-PP → CO2 + 2-(2-methyl-1-hydroxybutyl)thiamine diphosphate  (mitochondria)
   Genes: BCKDHA and BCKDHB
   Evidence: PMID 29752936

19. lipoamide to S-(2-methylbutanoyl)... conversion, EC 1.2.4.4
   lipoamide + 2-(2-methyl-1-hydroxybutyl)thiamine diphosphate → S-(2-methylbutanoyl)-dihydrolipoamide + thiamin-PP  (mitochondria)
   Genes: BCKDHB and DBT and BCKDHA
   Evidence: PMID 11839747, 12387880, 15576032

20. dihydrolipoamide branched chain transacylase E2, EC 2.3.1.168
   CoA + S-(2-methylbutanoyl)-dihydrolipoamide → 2-methylbutyryl-CoA + dihydrolipoamide  (mitochondria)
   Genes: DBT
   Evidence: PMID 1943690

21. branched chain keto acid dehydrogenase E1 (4-methyl-2-oxopentanoate), EC 1.2.4.4
   4-methyl-2-oxopentanoate + H+ + thiamin-PP → CO2 + 2-(3-methyl-1-hydroxybutyl)thiamine diphosphate  (mitochondria)
   Genes: BCKDHA and BCKDHB
   Evidence: PMID 29752936

22. lipoamide to S-(3-methylbutanoyl)... conversion, EC 1.2.4.4
   lipoamide + 2-(3-methyl-1-hydroxybutyl)thiamine diphosphate → S-(3-methylbutanoyl)-dihydrolipoamide + thiamin-PP  (mitochondria)
   Genes: BCKDHB and DBT and BCKDHA
   Evidence: PMID 11839747, 12387880, 15576032

23. dihydrolipoamide branched chain transacylase E2, EC 2.3.1.168
   CoA + S-(3-methylbutanoyl)-dihydrolipoamide → dihydrolipoamide + isovaleryl-CoA  (mitochondria)
   Genes: DBT
   Evidence: PMID 1943690

24. L-3-amino-isobutanoate:2-oxoglutarate aminotransferase, EC 2.6.1.22
   2-methyl-3-oxopropanoate + glutamate ⇌ AKG + L-3-amino-isobutanoate  (mitochondria)
   Genes: ABAT

25. L-Leucine:2-oxoglutarate aminotransferase, EC 2.6.1.42, 2.6.1.6
   AKG + leucine → 4-methyl-2-oxopentanoate + glutamate  (mitochondria)
   Genes: BCAT2
   Evidence: PMID 12234469, 12504794, 8938168, 9681479, 974100

26. L-Leucine:2-oxoglutarate aminotransferase, EC 2.6.1.42
   AKG + isoleucine → 2-oxo-3-methylvalerate + glutamate  (mitochondria)
   Genes: BCAT2
   Evidence: PMID 12234469, 12504794, 8938168, 9681479, 974100

27. 2-Methyl-3-oxopropanoate:NAD+ oxidoreductase (CoA-propanoylating), EC 1.2.1.27
   2-methyl-3-oxopropanoate + CoA + NAD+ → CO2 + NADH + propanoyl-CoA  (mitochondria)
   Genes: ALDH6A1
   Evidence: PMID 10989432, 1527093, 2768248, 8120000

28. propanoyl-CoA:carbon-dioxide ligase (ADP-forming), EC 6.4.1.3
   ATP + HCO3- + propanoyl-CoA → ADP + H+ + methylmalonyl-CoA + Pi  (mitochondria)
   Genes: PCCB and PCCA
   Evidence: PMID 2740237, 6765947

29. Methylmalonyl-CoA epimerase, EC 5.1.99.1
   methylmalonyl-CoA → (R)-methylmalonyl-CoA  (mitochondria)
   Genes: MCEE
   Evidence: PMID 11481338, 2862845, 3071715, 13934211, 11481338

30. (S)-methylmalonyl-CoA carboxy-lyase (propanoyl-CoA-forming), EC 4.1.1.9
   H+ + methylmalonyl-CoA → CO2 + propanoyl-CoA  (mitochondria)
   Genes: MLYCD

31. Propionyladenylate:CoA propionyltransferase, EC 6.2.1.1, 6.2.1.17
   AMP + H+ + propanoyl-CoA ⇌ CoA + propinol adenylate  (mitochondria)
   Genes: ACSS3 or ACSS2 or ACSS1
   Evidence: PMID 10843999, 1924964, 2009071, 2884217, 7341659

32. L-Leucine:2-oxoglutarate aminotransferase, EC 2.6.1.42
   AKG + isoleucine → 2-oxo-3-methylvalerate + glutamate  (cytosol)
   Genes: BCAT1

33. Formation of 2-Hydroxy-3-Methyl-Valerate, EC 1.1.1.27
   2-oxo-3-methylvalerate + H+ + NADH ⇌ NAD+ + 2-Hydroxy-3-Methyl-Valerate  (cytosol)
   Genes: LDHA or LDHB or LDHC or LDHAL6A
   Evidence: PMID 26014429, 26059096
   Note: https://www.springer.com/gp/book/9789400957800

34. (S)-Methylmalonate semialdehyde:oxygen oxidoreductase, EC 1.2.3.1
   2-methyl-3-oxopropanoate + H2O + O2 → H+ + H2O2 + methylmalonate  (cytosol)
   Genes: AOX1
   Evidence: PMID 11569919, 16143537

35. (S)-Methylmalonate semialdehyde:NAD+ oxidoreductase, EC 1.2.1.3
   2-methyl-3-oxopropanoate + H2O + NAD+ → 2 H+ + methylmalonate + NADH  (cytosol)
   Genes: ALDH3A2 or ALDH2 or ALDH1B1 or ALDH9A1 or ALDH7A1
   Evidence: PMID 10947204, 10989432, 1527093, 16683190, 8120000, 8155713, 8634152, 9787093

36. L-Leucine:2-oxoglutarate aminotransferase, EC 2.6.1.42, 2.6.1.6
   AKG + leucine → 4-methyl-2-oxopentanoate + glutamate  (cytosol)
   Genes: BCAT1

37. 4-methyl-2-oxopentanoate decarboxylation, EC 1.13.11.-
   4-methyl-2-oxopentanoate + O2 → CO2 + 3-hydroxyisovaleric acid  (cytosol)
   Genes: ALOXE3 or ALOX12B
   Evidence: PMID 11027593, 11027593, 11027593, 11027593

38. 4-methyl-2-oxopentanoate reduction, EC 1.1.1.-
   4-methyl-2-oxopentanoate + H+ + NADH ⇌ alpha-hydroxyisocaproic acid + NAD+  (cytosol)
   Genes: DHRS2 or HTATIP2 or MDH1B or CBR4 or CTBP1 or BDH2 or HSD11B1L or SDR9C7 or SDR16C5 or SDR42E2 or SDR42E1 or WWOX or AKR1C1 or ADH5 or AKR1B10 or HSD17B11 or HSD17B8 or AKR1B15
   Evidence: PMID 6434570, 6688766

39. methylcrotonoyl-CoA carboxylase (2-methylglutaconic acid), EC 6.4.1.4
   2-methylglutaconic acid + CoA + H+ ⇌ 2-methylglutaconyl-CoA + H2O  (mitochondria)
   Genes: MCCC1 and MCCC2
   Evidence: PMID 7059658

40. methylcrotonoyl-CoA carboxylase (2-methylglutaconyl-CoA), EC 6.4.1.4
   2-methylglutaconyl-CoA + ADP + H+ + Pi ⇌ ATP + HCO3- + tiglyl-CoA  (mitochondria)
   Genes: MCCC1 and MCCC2
   Evidence: PMID 7059658

41. 3-Methylcrotonoyl-CoA:carbon-dioxide ligase (ADP-forming), EC 6.4.1.4
   3-methylcrotonyl-CoA + ATP + HCO3- → 3-methylglutaconyl-CoA + ADP + H+ + Pi  (mitochondria)
   Genes: MCCC1 and MCCC2
   Evidence: PMID 11401427

42. AU RNA binding methylglutaconyl-CoA hydratase (3-methylglutaconyl-CoA), EC 4.2.1.18
   3-methylglutaconyl-CoA + H2O ⇌ HMG-CoA  (mitochondria)
   Genes: AUH
   Evidence: PMID 3071703

43. Formation of 3-Methyl-Glutaconate
   3-methylglutaconyl-CoA + H2O → CoA + H+ + 3-Methyl-Glutaconate  (mitochondria)
   Evidence: PMID 7603789
   Note: ISBN:9789400957800

44. (2S,3S)-3-Hydroxy-2-methylbutanoyl-CoA hydro-liase, EC 4.2.1.17
   H2O + tiglyl-CoA → (S)-3-hydroxy-2-methylbutyryl-CoA  (mitochondria)
   Genes: ECHS1
   Evidence: PMID 10671535, 12467702

45. (2S,3S)-3-hydroxy-2-methylbutanoyl-CoA:NAD+ oxidoreductase, EC 1.1.1.178, 1.1.1.35
   (S)-3-hydroxy-2-methylbutyryl-CoA + NAD+ ⇌ 2-methylacetoacetyl-CoA + H+ + NADH  (mitochondria)
   Genes: HSD17B10 or HADH
   Evidence: PMID 10329704, 7639524, 8687463

46. acetyl-CoA:propanoyl-CoA 2-C-acetyltransferase, EC 2.3.1.16
   2-methylacetoacetyl-CoA + CoA → acetyl-CoA + propanoyl-CoA  (mitochondria)
   Genes: HADHA and HADHB and ACAA2
   Evidence: PMID 10064897, 1121274, 15043762, 2575092, 6378901, 7958339

47. Acetylation of Isoleucine
   acetyl-CoA + isoleucine → CoA + H+ + Acetyl Isoleucine (Chemspider Id: 9964364)  (mitochondria)
   Evidence: PMID 24816252

48. Acetylation of Leucine
   acetyl-CoA + leucine → CoA + H+ + N-Acetylleucine  (mitochondria)
   Evidence: PMID 24816252

49. Formation of 2-Methyl-3-Hydroxy-Butyrate
   (S)-3-hydroxy-2-methylbutyryl-CoA + H2O → CoA + H+ + 2-Methyl-3-Hydroxy-Butyrate  (mitochondria)
   Evidence: PMID 10755375, 1861461, 8487503
   Note: ISBN:9789400957800

50. Formation of 3-Hydroxy-3-Methyl-Glutarate
   H2O + HMG-CoA → CoA + H+ + 3-Hydroxy-3-Methyl-Glutarate  (cytosol)
   Evidence: PMID 11755680, 20470824
   Note: https://www.springer.com/gp/book/9789400957800

51. Formation of 3-Methyl-Glutarate
   H+ + NADPH + 3-Methyl-Glutaconate → NADP+ + 3-Methyl-Glutarate  (cytosol)
   Evidence: PMID 20882351, 21050883
   Note: ISBN:9789400957800

52. Formation of 3-Hydroxy-Isovalerate
   H2O + 3-hydroxyisovaleryl-CoA → CoA + H+ + 3-hydroxyisovaleric acid  (mitochondria)
   Evidence: PMID 4684367, 7116632
   Note: ISBN:9783642157196;https://www.springer.com/gp/book/9789400957800

Genes: MLYCD, HADHA, HADHB, ACAA2, PCCB, PCCA, MCEE, MMUT, BCAT2, BCAT1, ECHS1, HIBCH, HSD17B10, HIBADH, ALDH3A2, ALDH2, ALDH1B1, AOX1, ALDH9A1, ALDH7A1, ALDH6A1, MCCC1, MCCC2, AUH, AGXT2, ABAT, ACSS3, ACSS2, ACSS1, HADH, BCKDHB, DBT, BCKDHA, ALOXE3, ALOX12B, DHRS2, HTATIP2, MDH1B, CBR4, CTBP1, BDH2, HSD11B1L, SDR9C7, SDR16C5, SDR42E2, SDR42E1, WWOX, AKR1C1, ADH5, AKR1B10, HSD17B11, HSD17B8, AKR1B15, LDHA, LDHB, LDHC, LDHAL6A